ec3HP (hongzhonglu/Unified_Yeast_GEMs_Database): Reactions with no subsystem (part 1 of 8)
Organism: Saccharomyces cerevisiae S288C
2044 reactions and 969 genes.

1. 4-hydroxybenzoate formation (r_0070)
   4-hydroxybenzoyl-CoA + H2O → 4-hydroxybenzoate + coenzyme A + H+  (mitochondrion)

2. geranylgeranyltranstransferase (r_0461)
   geranylgeranyl diphosphate + isopentenyl diphosphate → diphosphate + pentaprenyl diphosphate  (cytoplasm)

3. glycine C-acetyltransferase (r_0500)
   coenzyme A + L-2-amino-3-oxobutanoate → acetyl-CoA + L-glycine  (cytoplasm)

4. spermidine acetyltransferase (r_2050)
   acetyl-CoA + spermidine → coenzyme A + H+ + N(1)-acetylspermidine  (cytoplasm)

5. Amino-Acid N-Acetyltransferase (reversible) (r_4380_REV)
   acetyl-CoA + L-cysteine → coenzyme A + H+ + N-acetyl-L-cysteine  (cytoplasm)

6. Amino-Acid N-Acetyltransferase (r_4380)
   coenzyme A + H+ + N-acetyl-L-cysteine → acetyl-CoA + L-cysteine  (cytoplasm)

7. alcohol acetyltransferase (2-methylbutanol) (arm) (arm_r_0158)
   2-methylbutanol + acetyl-CoA → pmet_r_0158  (cytoplasm)
   Genes: ATF2 or ATF1

8. alcohol acetyltransferase (2-methylbutanol) (No1) (r_0158No1)
   pmet_r_0158 + 7.14082e-08 prot_P53296 → 2-methylbutyl acetate + coenzyme A  (cytoplasm)
   Genes: ATF2

9. alcohol acetyltransferase (2-methylbutanol) (No2) (r_0158No2)
   pmet_r_0158 + 7.14082e-08 prot_P40353 → 2-methylbutyl acetate + coenzyme A  (cytoplasm)
   Genes: ATF1

10. alcohol acetyltransferase (ethanol) (arm) (arm_r_0159)
   acetyl-CoA + ethanol → pmet_r_0159  (cytoplasm)
   Genes: ATF2 or ATF1

11. alcohol acetyltransferase (ethanol) (No1) (r_0159No1)
   7.14082e-08 prot_P53296 + pmet_r_0159 → coenzyme A + ethyl acetate  (cytoplasm)
   Genes: ATF2

12. ethyl acetate-hydrolyzing esterase (No1) (r_0369No1)
   ethyl acetate + H2O + 0.00114784 prot_P41734 → acetate + ethanol + H+  (cytoplasm)
   Genes: IAH1

13. Carboxylic ester hydrolases (r_4569), EC 3.1.1.-, 3.1.1.2
   acetate + H+ + Hydroquinone → H2O + 4-hydroxyphenyl acetate  (cytoplasm)

14. N-Acyl-Aliphatic-L-Amino Acid Amidohydrolase (reversible) (r_4397_REV), EC 3.5.1.14
   acetate + L-methionine → H2O + N(alpha)-acetyl-L-methionine  (cytoplasm)

15. N-Acyl-Aliphatic-L-Amino Acid Amidohydrolase (r_4397), EC 3.5.1.14
   H2O + N(alpha)-acetyl-L-methionine → acetate + L-methionine  (cytoplasm)

16. L-methionine:thioredoxin-disulfide S-oxidoreductase (No1) (r_4186No1)
   H2O + L-methionine + TRX1 disulphide + 1.55039e-05 prot_P40029 → TRX1 + L-methionine (S)-S-oxide  (cytoplasm)
   Genes: MXR1

17. ribonucleoside-triphosphate reductase (ATP) (r_0970)
   ATP + TRX1 → dATP + H2O + TRX1 disulphide  (cytoplasm)
   Genes: TRX2

18. dATP deamination (r_1723)
   dATP + H+ + H2O → ammonium + dITP  (cytoplasm)

19. Inosine triphosphate pyrophosphatase (ITPase) (Inosine triphosphatase) (EC 3.6.1.9) (Hydroxylaminopurine sensitivity protein 1) (Non-canonical purine NTP pyrophosphatase) (Non-standard purine NTP pyrophosphatase) (Nucleoside-triphosphate diphosphatase) (Nucleoside-triphosphate pyrophosphatase) (NTPase) (No1) (r_4266No1)
   dATP + H2O + 6.18659e-07 prot_P47119 → dAMP + diphosphate + H+  (cytoplasm)
   Genes: HAM1

20. 5'-nucleotidase (dAMP) (r_1614)
   dAMP + H2O → 2'-deoxyadenosine + phosphate  (cytoplasm)

21. DNA pseudoreaction (r_4050)
   0.0036 dAMP + 0.0024 dCMP + 0.0024 dGMP + 0.0036 dTMP → DNA  (cytoplasm)

22. biomass pseudoreaction (r_4041)
   56.7518 ATP + 56.7518 H2O + lipid + 0.00099 riboflavin + 0.02 sulphate + 1e-06 heme a + protein + carbohydrate + RNA + DNA → 56.7518 ADP + biomass + 56.7518 H+ + 56.7518 phosphate  (cytoplasm)

23. deoxyadenylate kinase (No1) (r_1729No1)
   ATP + dAMP + 1.11111e-05 prot_Q12055 → ADP + dADP  (cytoplasm)
   Genes: FAP7

24. dADP deamination (r_1725)
   dADP + H+ + H2O → ammonium + dIDP  (cytoplasm)

25. deoxyadenylate kinase (reversible) (No1) (r_1729_REVNo1)
   ADP + dADP + 3.54761e-07 prot_Q12055 → ATP + dAMP  (cytoplasm)
   Genes: FAP7

26. Endopolyphosphatase (EC 3.6.1.10) (Deoxyadenosine triphosphate phosphohydrolase) (dATP phosphohydrolase) (EC 3.6.1.-) (Exopolyphosphatase) (EC 3.6.1.11) (Phosphate metabolism protein 5) (No1) (r_4335No1)
   dATP + H2O + 1.79211e-07 prot_Q04119 → dADP + H+ + phosphate  (cytoplasm)
   Genes: PPN1

27. L-methionine:oxidized-thioredoxin S-oxidoreductase (No1) (r_4202No1)
   H2O + L-methionine + TRX1 disulphide + 1.98413e-05 prot_P36088 → TRX1 + L-Methionine S-oxide  (cytoplasm)
   Genes: YKL069W

28. ribonucleoside-triphosphate reductase (CTP) (r_0971)
   CTP + TRX1 → dCTP + H2O + TRX1 disulphide  (cytoplasm)
   Genes: TRX2

29. ribonucleoside-triphosphate reductase (GTP) (r_0972)
   GTP + TRX1 → dGTP + H2O + TRX1 disulphide  (cytoplasm)
   Genes: TRX2

30. nucleoside-triphosphatase (dGTP) (r_1975)
   dGTP + H2O → dGDP + H+ + phosphate  (cytoplasm)

31. nucleoside-diphosphatase (dGDP) (r_1974)
   dGDP + H2O → dGMP + H+ + phosphate  (cytoplasm)

32. 5'-nucleotidase (dGMP) (r_1616)
   dGMP + H2O → 2'-deoxyguanosine + phosphate  (cytoplasm)

33. 2'-Deoxyguanosine 5'-triphosphate diphosphohydrolase (No1) (r_4267No1)
   dGTP + H2O + 6.18659e-07 prot_P47119 → dGMP + diphosphate + H+  (cytoplasm)
   Genes: HAM1

34. ribonucleoside-triphosphate reductase (UTP) (r_0973)
   UTP + TRX1 → dUTP + H2O + TRX1 disulphide  (cytoplasm)
   Genes: TRX2

35. hydrogen peroxide reductase (thioredoxin) (arm) (arm_r_0550)
   hydrogen peroxide + TRX1 → pmet_r_0550  (cytoplasm)
   Genes: (TSA2 and TRX2) or (TSA2 and TRX1)

36. hydrogen peroxide reductase (thioredoxin) (No1) (r_0550No1)
   pmet_r_0550 + 2.90259e-07 prot_Q04120 + 2.90259e-07 prot_P22803 → 2 H2O + TRX1 disulphide  (cytoplasm)
   Genes: TSA2 and TRX2

37. hydrogen peroxide reductase (thioredoxin) (No2) (r_0550No2)
   pmet_r_0550 + 2.90259e-07 prot_Q04120 + 2.90259e-07 prot_P22217 → 2 H2O + TRX1 disulphide  (cytoplasm)
   Genes: TSA2 and TRX1

38. L-methionine:thioredoxin-disulfide S-oxidoreductase (reversible) (No1) (r_4186_REVNo1)
   TRX1 + L-methionine (S)-S-oxide + 1.55039e-05 prot_P40029 → H2O + L-methionine + TRX1 disulphide  (cytoplasm)
   Genes: MXR1

39. L-methionine:oxidized-thioredoxin S-oxidoreductase (reversible) (No1) (r_4202_REVNo1)
   TRX1 + L-Methionine S-oxide + 1.98413e-05 prot_P36088 → H2O + L-methionine + TRX1 disulphide  (cytoplasm)
   Genes: YKL069W

40. alcohol acetyltransferase (ethanol) (No2) (r_0159No2)
   7.14082e-08 prot_P40353 + pmet_r_0159 → coenzyme A + ethyl acetate  (cytoplasm)
   Genes: ATF1

41. alcohol acetyltransferase (isoamyl alcohol) (arm) (arm_r_0160)
   acetyl-CoA + isoamylol → pmet_r_0160  (cytoplasm)
   Genes: ATF2 or ATF1

42. alcohol acetyltransferase (isoamyl alcohol) (No1) (r_0160No1)
   7.14082e-08 prot_P53296 + pmet_r_0160 → 0.5 coenzyme A + 0.5 isoamyl acetate  (cytoplasm)
   Genes: ATF2

43. isoamyl acetate-hydrolyzing esterase (No1) (r_0656No1)
   H2O + isoamyl acetate + 2.83736e-07 prot_P41734 → acetate + H+ + isoamylol  (cytoplasm)
   Genes: IAH1

44. alcohol acetyltransferase (isoamyl alcohol) (No2) (r_0160No2)
   7.14082e-08 prot_P40353 + pmet_r_0160 → coenzyme A + isoamyl acetate  (cytoplasm)
   Genes: ATF1

45. alcohol acetyltransferase (isobutyl alcohol) (arm) (arm_r_0161)
   acetyl-CoA + isobutanol → pmet_r_0161  (cytoplasm)
   Genes: ATF2 or ATF1

46. alcohol acetyltransferase (isobutyl alcohol) (No1) (r_0161No1)
   7.14082e-08 prot_P53296 + pmet_r_0161 → coenzyme A + isobutyl acetate  (cytoplasm)
   Genes: ATF2

47. isobutyl acetate-hydrolyzing esterase (No1) (r_0657No1)
   H2O + isobutyl acetate + 2.83736e-07 prot_P41734 → acetate + H+ + isobutanol  (cytoplasm)
   Genes: IAH1

48. alcohol acetyltransferase (isobutyl alcohol) (No2) (r_0161No2)
   7.14082e-08 prot_P40353 + pmet_r_0161 → coenzyme A + isobutyl acetate  (cytoplasm)
   Genes: ATF1

49. alcohol acetyltransferase (phenylethanol alcohol) (arm) (arm_r_0162)
   2-phenylethanol + acetyl-CoA → pmet_r_0162  (cytoplasm)
   Genes: ATF2 or ATF1

50. alcohol acetyltransferase (phenylethanol alcohol) (No1) (r_0162No1)
   7.14082e-08 prot_P53296 + pmet_r_0162 → coenzyme A + phenethyl acetate  (cytoplasm)
   Genes: ATF2

51. alcohol acetyltransferase (phenylethanol alcohol) (No2) (r_0162No2)
   7.14082e-08 prot_P40353 + pmet_r_0162 → coenzyme A + phenethyl acetate  (cytoplasm)
   Genes: ATF1

52. serine O-acetyltransferase (arm) (arm_r_0992)
   acetyl-CoA + L-serine → pmet_r_0992  (cytoplasm)
   Genes: (NAT1 and NAT2 and ARD1) or (NAT1 and NAT2)

53. serine O-acetyltransferase (No1) (r_0992No1)
   pmet_r_0992 + 9.25926e-05 prot_P12945 + 9.25926e-05 prot_P37293 + 9.25926e-05 prot_P07347 → coenzyme A + O-acetyl-L-serine  (cytoplasm)
   Genes: NAT1 and NAT2 and ARD1

54. serine O-acetyltransferase (No2) (r_0992No2)
   pmet_r_0992 + 0.000173611 prot_P12945 + 0.000173611 prot_P37293 → coenzyme A + O-acetyl-L-serine  (cytoplasm)
   Genes: NAT1 and NAT2

55. diamine transaminase (No1) (r_1739No1)
   acetyl-CoA + spermine + 0.000173611 prot_Q12447 → coenzyme A + H+ + N(1)-acetylspermine  (cytoplasm)
   Genes: PAA1

56. D-amino-acid N-acetyltransferase HPA3 (DNT) (EC 2.3.1.36) (EC 2.3.1.48) (Histone and other protein acetyltransferase 3) (No1) (r_4340No1)
   acetyl-CoA + [protein]-L-lysine + 0.000173611 prot_P39979 → coenzyme A + H+ + [protein]-N(6)-acetyl-L-lysine  (cytoplasm)
   Genes: HPA3

57. D-amino-acid N-acetyltransferase HPA3 (DNT) (EC 2.3.1.36) (EC 2.3.1.48) (Histone and other protein acetyltransferase 3) (reversible) (No1) (r_4340_REVNo1)
   coenzyme A + H+ + [protein]-N(6)-acetyl-L-lysine + 0.000173611 prot_P39979 → acetyl-CoA + [protein]-L-lysine  (cytoplasm)
   Genes: HPA3

58. thiazole phosphate synthesis (ribose 5-phosphate) (r_2070)
   H+ + L-cysteine + L-glycine + O-acetyl-L-homoserine + ribose-5-phosphate → 4-methyl-5-(2-phosphonooxyethyl)thiazole + acetate + ammonium + carbon dioxide + gamma-aminobutyrate + 3 H2O + pyruvate  (cytoplasm)

59. 4-Aminobutyraldehyde:NAD+ oxidoreductase (reversible) (No1) (r_4292_REVNo1)
   gamma-aminobutyrate + 2 H+ + NADPH + 4.11523e-06 prot_Q04458 → 4-aminobutanal + H2O + NADP(+)  (cytoplasm)
   Genes: HFD1

60. 4-Aminobutyraldehyde:NAD+ oxidoreductase (No1) (r_4292No1)
   4-aminobutanal + H2O + NADP(+) + 4.11523e-06 prot_Q04458 → gamma-aminobutyrate + 2 H+ + NADPH  (cytoplasm)
   Genes: HFD1

61. 4-aminobutanal:NAD+ 1-oxidoreductase; 4-aminobutyraldehyde:NAD+ oxidoreductase (No1) (r_4293No1)
   4-aminobutanal + H2O + NAD + 4.11523e-06 prot_Q04458 → gamma-aminobutyrate + 2 H+ + NADH  (cytoplasm)
   Genes: HFD1

62. 3-Oxopropanoate:NADP+ oxidoreductase (decarboxylating, CoA-acetylating) (r_4574), EC 1.2.1.-, 1.2.1.18
   coenzyme A + NADP(+) + 3-oxopropanoate → acetyl-CoA + carbon dioxide + NADPH  (cytoplasm)

63. (R)-2,3-Dihydroxy-3-methylbutanoate:NADP+ oxidoreductase (isomerizing) (r_4576), EC 1.1.1.86
   NADP(+) + (R)-2,3-dihydroxy-3-methylbutanoate → H+ + NADPH + 3-hydroxy-3-methyl-2-oxobutanoate  (cytoplasm)

64. (R)-2,3-Dihydroxy-3-methylbutanoate:NADP+ oxidoreductase (isomerizing) (reversible) (r_4576_REV), EC 1.1.1.86
   H+ + NADPH + 3-hydroxy-3-methyl-2-oxobutanoate → NADP(+) + (R)-2,3-dihydroxy-3-methylbutanoate  (cytoplasm)

65. (R)-2,3-dihydroxy-3-methylbutanoate:NADP+ oxidoreductase (isomerizing) (r_4580), EC 1.1.1.383, 1.1.1.86
   NADP(+) + (R)-2,3-dihydroxy-3-methylbutanoate → H+ + NADPH + (2S)-2-acetolactate  (cytoplasm)

66. (R)-2,3-dihydroxy-3-methylbutanoate:NADP+ oxidoreductase (isomerizing) (reversible) (r_4580_REV), EC 1.1.1.383, 1.1.1.86
   H+ + NADPH + (2S)-2-acetolactate → NADP(+) + (R)-2,3-dihydroxy-3-methylbutanoate  (cytoplasm)

67. Xylitol:NADP+ 4-oxidoreductase (L-xylulose-forming) (reversible) (r_4490_REV), EC 1.1.1.10
   NADP(+) + xylitol → H+ + NADPH + L-xylulose  (cytoplasm)

68. Xylitol:NADP+ 4-oxidoreductase (L-xylulose-forming) (r_4490), EC 1.1.1.10
   H+ + NADPH + L-xylulose → NADP(+) + xylitol  (cytoplasm)

69. D-arabinose 1-dehydrogenase (NADP) (No1) (r_0321No1)
   D-arabinose + NADP(+) + 1.18708e-07 prot_P38115 → D-arabinono-1,4-lactone + H+ + NADPH  (cytoplasm)
   Genes: ARA1

70. D-arabinono-1,4-lactone oxidase (No1) (r_0319No1)
   D-arabinono-1,4-lactone + oxygen + 1.32908e-05 prot_P54783 → dehydro-D-arabinono-1,4-lactone + hydrogen peroxide  (cytoplasm)
   Genes: ALO1

71. D-arabinono-1,4-lactone oxidase (reversible) (No1) (r_0319_REVNo1)
   dehydro-D-arabinono-1,4-lactone + hydrogen peroxide + 1.32908e-05 prot_P54783 → D-arabinono-1,4-lactone + oxygen  (cytoplasm)
   Genes: ALO1

72. Benzil reductase ((S)-benzoin forming) IRC24 (EC 1.1.1.320) (Increased recombination centers protein 24) (No1) (r_4198No1)
   NADP(+) + (S)-benzoin + 0.00010101 prot_P40580 → H+ + NADPH + benzil  (cytoplasm)
   Genes: IRC24

73. Benzil reductase ((S)-benzoin forming) IRC24 (EC 1.1.1.320) (Increased recombination centers protein 24) (reversible) (No1) (r_4198_REVNo1)
   H+ + NADPH + benzil + 0.000259605 prot_P40580 → NADP(+) + (S)-benzoin  (cytoplasm)
   Genes: IRC24

74. Pyridoxine:NADP+ 4-oxidoreductase (No1) (r_4330No1)
   NADP(+) + pyridoxine + 2.33035e-08 prot_Q06494 → H+ + NADPH + pyridoxal  (cytoplasm)
   Genes: YPR127W

75. pyridoxal kinase (No1) (r_2025No1)
   ATP + pyridoxal + 2.12044e-06 prot_P53727 → ADP + H+ + pyridoxal 5'-phosphate  (cytoplasm)
   Genes: BUD17

76. D-ribose 5-phosphate,D-glyceraldehyde 3-phosphate pyridoxal 5-phosphate-lyase (glutamine-hydrolyzing) (reversible) (arm) (arm_r_4211_REV)
   H+ + 3 H2O + L-glutamate + phosphate + pyridoxal 5'-phosphate → pmet_r_4211_REV  (cytoplasm)
   Genes: SNO3 or SNO2

77. D-ribose 5-phosphate,D-glyceraldehyde 3-phosphate pyridoxal 5-phosphate-lyase (glutamine-hydrolyzing) (reversible) (No1) (r_4211_REVNo1)
   4.44516e-08 prot_P43544 + pmet_r_4211_REV → glyceraldehyde 3-phosphate + L-glutamine + aldehydo-D-ribose 5-phosphate  (cytoplasm)
   Genes: SNO3

78. D-ribose 5-phosphate,D-glyceraldehyde 3-phosphate pyridoxal 5-phosphate-lyase (glutamine-hydrolyzing) (arm) (arm_r_4211)
   glyceraldehyde 3-phosphate + L-glutamine + aldehydo-D-ribose 5-phosphate → pmet_r_4211  (cytoplasm)
   Genes: SNO3 or SNO2

79. D-ribose 5-phosphate,D-glyceraldehyde 3-phosphate pyridoxal 5-phosphate-lyase (glutamine-hydrolyzing) (No1) (r_4211No1)
   4.44516e-08 prot_P43544 + pmet_r_4211 → H+ + 3 H2O + L-glutamate + phosphate + pyridoxal 5'-phosphate  (cytoplasm)
   Genes: SNO3

80. 2-aminobutanoate:2-oxoglutarate aminotransferase (r_4355), EC 2.6.1.42
   2-oxobutanoate + L-glutamate → 2-oxoglutarate + 2-aminobutanoate  (cytoplasm)

81. 2-aminobutanoate:2-oxoglutarate aminotransferase (reversible) (r_4355_REV), EC 2.6.1.42
   2-oxoglutarate + 2-aminobutanoate → 2-oxobutanoate + L-glutamate  (cytoplasm)

82. O-Succinyl-L-homoserine succinate-lyase (deaminating; 2-oxobutanoate-forming) (reversible) (arm) (arm_r_4274_REV)
   2-oxobutanoate + ammonium + H+ + succinate → pmet_r_4274_REV  (cytoplasm)
   Genes: HSU1 or YML082W

83. O-Succinyl-L-homoserine succinate-lyase (deaminating; 2-oxobutanoate-forming) (reversible) (No1) (r_4274_REVNo1)
   2.29568e-06 prot_Q12198 + pmet_r_4274_REV → H2O + O-succinyl-L-homoserine  (cytoplasm)
   Genes: HSU1

84. O-Succinyl-L-homoserine succinate-lyase (deaminating; 2-oxobutanoate-forming) (arm) (arm_r_4274)
   H2O + O-succinyl-L-homoserine → pmet_r_4274  (cytoplasm)
   Genes: HSU1 or YML082W

85. O-Succinyl-L-homoserine succinate-lyase (deaminating; 2-oxobutanoate-forming) (No1) (r_4274No1)
   2.29568e-06 prot_Q12198 + pmet_r_4274 → 2-oxobutanoate + ammonium + H+ + succinate  (cytoplasm)
   Genes: HSU1

86. soluble fumarate reductase (reversible) (No1) (r_0455_REVNo1)
   FAD + succinate + 1.80375e-05 prot_P32614 → FADH2 + fumarate  (cytoplasm)
   Genes: FRD1

87. soluble fumarate reductase (No1) (r_0455No1)
   FADH2 + fumarate + 1.80375e-05 prot_P32614 → FAD + succinate  (cytoplasm)
   Genes: FRD1

88. fumarate reductase (FMN) (reversible) (No1) (r_1000_REVNo1)
   FMN + succinate + 1.80375e-05 prot_P32614 → FMNH2 + fumarate  (cytoplasm)
   Genes: FRD1

89. FMNH2-dependent alkanesulfonate monooxygenase (r_4432), EC 1.14.14.5
   FMNH2 + oxygen + 2-hydroxyethane-1-sulfonate → FMN + glycolaldehyde + H+ + H2O + sulphite  (cytoplasm)

90. FMN reductase (No1) (r_0441No1)
   FMN + H+ + NADH + 1.47754e-05 prot_Q07923 → FMNH2 + NAD  (cytoplasm)
   Genes: LOT6

91. fumarate reductase (FMN) (No1) (r_1000No1)
   FMNH2 + fumarate + 1.80375e-05 prot_P32614 → FMN + succinate  (cytoplasm)
   Genes: FRD1

92. FMN reductase (No1) (r_0442No1)
   FMN + H+ + NADPH + 4.00256e-07 prot_Q07923 → FMNH2 + NADP(+)  (cytoplasm)
   Genes: LOT6

93. ethylnitronate:oxygen 2-oxidoreductase (nitrite-forming) (No1) (r_4273No1)
   FMNH2 + oxygen + Ethylnitronate + 4.87329e-06 prot_P47177 → acetaldehyde + FMN + 2 H+ + H2O + Nitrite  (cytoplasm)
   Genes: YJR149W

94. ethylnitronate:oxygen 2-oxidoreductase (nitrite-forming) (reversible) (No1) (r_4273_REVNo1)
   acetaldehyde + FMN + 2 H+ + H2O + Nitrite + 4.34028e-08 prot_P47177 → FMNH2 + oxygen + Ethylnitronate  (cytoplasm)
   Genes: YJR149W

95. riboflavin-5-phosphate phosphohydrolase (No1) (r_4216No1)
   FMN + H2O + 2.98994e-07 prot_P52290 → phosphate + riboflavin  (cytoplasm)
   Genes: DIA3

96. riboflavin-5-phosphate phosphohydrolase (reversible) (No1) (r_4216_REVNo1)
   phosphate + riboflavin + 2.98994e-07 prot_P52290 → FMN + H2O  (cytoplasm)
   Genes: DIA3

97. NADPH2:quinone oxidoreductase (reversible) (No1) (r_4158_REVNo1)
   NADP(+) + 2 1,4-benzosemiquinone + 6.66134e-05 prot_P38230 → H+ + NADPH + 2 quinone  (cytoplasm)
   Genes: ZTA1

98. NADPH2:quinone oxidoreductase (No1) (r_4158No1)
   H+ + NADPH + 2 quinone + 6.66134e-05 prot_P38230 → NADP(+) + 2 1,4-benzosemiquinone  (cytoplasm)
   Genes: ZTA1

99. Fe(II):NADP+ oxidoreductase (reversible) (arm) (arm_r_4275_REV)
   H+ + 2 iron(2+) + NADP(+) → pmet_r_4275_REV  (cytoplasm)
   Genes: FRE8 or FRE2 or FRE1 or FRE4 or FRE7 or FRE3 or FRE5

100. O4-succinyl-L-homoserine:hydrogen sulfide S-(3-amino-3-carboxypropyl)transferase; O-succinyl-L-homoserine succinate-lyase (adding hydrogen sulfide) (reversible) (arm) (arm_r_4484_REV)
   L-homocysteine + succinate → pmet_r_4484_REV  (cytoplasm)
   Genes: STR2 or HSU1 or YML082W

101. O4-succinyl-L-homoserine:hydrogen sulfide S-(3-amino-3-carboxypropyl)transferase; O-succinyl-L-homoserine succinate-lyase (adding hydrogen sulfide) (reversible) (No1) (r_4484_REVNo1)
   2.29568e-06 prot_P47164 + pmet_r_4484_REV → hydrogen sulfide + O-succinyl-L-homoserine  (cytoplasm)
   Genes: STR2

102. Hydrogen sulfide oxidation (r_4481)
   hydrogen sulfide + 2 oxygen → H+ + sulphate  (cytoplasm)

103. O4-succinyl-L-homoserine:hydrogen sulfide S-(3-amino-3-carboxypropyl)transferase; O-succinyl-L-homoserine succinate-lyase (adding hydrogen sulfide) (arm) (arm_r_4484)
   hydrogen sulfide + O-succinyl-L-homoserine → pmet_r_4484  (cytoplasm)
   Genes: STR2 or HSU1 or YML082W

104. O4-succinyl-L-homoserine:hydrogen sulfide S-(3-amino-3-carboxypropyl)transferase; O-succinyl-L-homoserine succinate-lyase (adding hydrogen sulfide) (No1) (r_4484No1)
   2.29568e-06 prot_P47164 + pmet_r_4484 → L-homocysteine + succinate  (cytoplasm)
   Genes: STR2

105. O4-succinyl-L-homoserine:hydrogen sulfide S-(3-amino-3-carboxypropyl)transferase; O-succinyl-L-homoserine succinate-lyase (adding hydrogen sulfide) (No2) (r_4484No2)
   2.29568e-06 prot_Q12198 + pmet_r_4484 → L-homocysteine + succinate  (cytoplasm)
   Genes: HSU1

106. O4-succinyl-L-homoserine:hydrogen sulfide S-(3-amino-3-carboxypropyl)transferase; O-succinyl-L-homoserine succinate-lyase (adding hydrogen sulfide) (No3) (r_4484No3)
   2.29568e-06 prot_Q04533 + pmet_r_4484 → L-homocysteine + succinate  (cytoplasm)
   Genes: YML082W

107. O4-succinyl-L-homoserine:hydrogen sulfide S-(3-amino-3-carboxypropyl)transferase; O-succinyl-L-homoserine succinate-lyase (adding hydrogen sulfide) (reversible) (No2) (r_4484_REVNo2)
   2.29568e-06 prot_Q12198 + pmet_r_4484_REV → hydrogen sulfide + O-succinyl-L-homoserine  (cytoplasm)
   Genes: HSU1

108. O4-succinyl-L-homoserine:hydrogen sulfide S-(3-amino-3-carboxypropyl)transferase; O-succinyl-L-homoserine succinate-lyase (adding hydrogen sulfide) (reversible) (No3) (r_4484_REVNo3)
   2.29568e-06 prot_Q04533 + pmet_r_4484_REV → hydrogen sulfide + O-succinyl-L-homoserine  (cytoplasm)
   Genes: YML082W

109. O-Succinyl-L-homoserine succinate-lyase (deaminating; 2-oxobutanoate-forming) (No2) (r_4274No2)
   2.29568e-06 prot_Q04533 + pmet_r_4274 → 2-oxobutanoate + ammonium + H+ + succinate  (cytoplasm)
   Genes: YML082W

110. O-Succinyl-L-homoserine succinate-lyase (deaminating; 2-oxobutanoate-forming) (reversible) (No2) (r_4274_REVNo2)
   2.29568e-06 prot_Q04533 + pmet_r_4274_REV → H2O + O-succinyl-L-homoserine  (cytoplasm)
   Genes: YML082W

111. beta-alanine:2-oxoglutarate aminotransferase (reversible) (r_4572_REV), EC 2.6.1.19, 2.6.1.55
   L-glutamate + 3-oxopropanoate → 2-oxoglutarate + beta-alanine  (cytoplasm)

112. phosphoglycerate dehydrogenase (reversible) (r_4570_REV), EC 1.1.1.95
   2-oxoglutarate + H+ + NADH → NAD + 2-hydroxyglutarate  (cytoplasm)

113. phosphoglycerate dehydrogenase (r_4570), EC 1.1.1.95
   NAD + 2-hydroxyglutarate → 2-oxoglutarate + H+ + NADH  (cytoplasm)

114. taurine dioxygenase (No1) (r_1029No1)
   2-oxoglutarate + oxygen + taurine + 4.14594e-06 prot_Q12358 → aminoacetaldehyde + carbon dioxide + H+ + succinate + sulphite  (cytoplasm)
   Genes: JLP1

115. L-Alanine:2-oxoglutarate aminotransferase (No1) (r_4226No1)
   2-oxoglutarate + L-alanine + 4.56121e-05 prot_P52892 → L-glutamate + pyruvate  (cytoplasm)
   Genes: ALT2

116. 2-keto-4-methylthiobutyrate transamination (arm) (arm_r_0026)
   4-methylthio-2-oxobutanoate + L-glutamate → pmet_r_0026  (cytoplasm)
   Genes: BAT1 or BAT2 or ARO8 or ARO9

117. 2-keto-4-methylthiobutyrate transamination (No1) (r_0026No1)
   pmet_r_0026 + 2.58398e-07 prot_P38891 → 2-oxoglutarate + L-methionine  (cytoplasm)
   Genes: BAT1

118. Deaminated glutathione amidase (dGSH amidase) (EC 3.5.1.-) (Nitrilase homolog 1) (reversible) (No1) (r_4260_REVNo1)
   2-oxoglutarate + L-cysteinylglycine + 1.72533e-06 prot_P47016 → H2O + N-(4-oxoglutarate)-L-cysteinylglycine  (cytoplasm)
   Genes: NIT2

119. Deaminated glutathione amidase (dGSH amidase) (EC 3.5.1.-) (Nitrilase homolog 1) (No1) (r_4260No1)
   H2O + N-(4-oxoglutarate)-L-cysteinylglycine + 1.72533e-06 prot_P47016 → 2-oxoglutarate + L-cysteinylglycine  (cytoplasm)
   Genes: NIT2

120. Monoamide of a dicarboxylic acid amidohydrolase (reversible) (No1) (r_4336_REVNo1)
   2-oxoglutarate + ammonium + 2.06526e-06 prot_P49954 → H2O + 2-Oxoglutaramate  (cytoplasm)
   Genes: NIT3

121. Monoamide of a dicarboxylic acid amidohydrolase (No1) (r_4336No1)
   H2O + 2-Oxoglutaramate + 1.5873e-05 prot_P49954 → 2-oxoglutarate + ammonium  (cytoplasm)
   Genes: NIT3

122. L-cysteinylglycine dipeptidase (No1) (r_4214No1)
   H2O + L-cysteinylglycine + 8.34168e-09 prot_P43616 → L-cysteine + L-glycine  (cytoplasm)
   Genes: DUG1

123. thiazole phosphate synthesis (xylulose 5-phosphate) (r_2071)
   D-xylulose 5-phosphate + H+ + L-cysteine + L-glycine + O-acetyl-L-homoserine → 4-methyl-5-(2-phosphonooxyethyl)thiazole + acetate + ammonium + carbon dioxide + gamma-aminobutyrate + 3 H2O + pyruvate  (cytoplasm)

124. pyruvate:pyruvate acetaldehydetransferase (decarboxylating); (S)-2-acetolactate pyruvate-lyase (carboxylating) (r_4579), EC 2.2.1.6
   H+ + 2 pyruvate → carbon dioxide + (2S)-2-acetolactate  (cytoplasm)

125. 4-hydroxy-4-methyl-2-oxoglutarate pyruvate-lyase (pyruvate-forming) (reversible) (No1) (r_4184_REVNo1)
   2 pyruvate + 0.0100644 prot_P40011 → 4-hydroxy-4-methyl-2-oxoglutarate  (cytoplasm)
   Genes: YER010C

126. 4-hydroxy-4-methyl-2-oxoglutarate pyruvate-lyase (pyruvate-forming) (No1) (r_4184No1)
   4-hydroxy-4-methyl-2-oxoglutarate + 0.0100644 prot_P40011 → 2 pyruvate  (cytoplasm)
   Genes: YER010C

127. L-Alanine:2-oxoglutarate aminotransferase (reversible) (No1) (r_4226_REVNo1)
   L-glutamate + pyruvate + 3.21502e-05 prot_P52892 → 2-oxoglutarate + L-alanine  (cytoplasm)
   Genes: ALT2

128. 8-amino-7-oxononanoate synthase (r_0094)
   L-alanine + pimeloyl-CoA → 8-amino-7-oxononanoate + carbon dioxide + coenzyme A + 4 H+  (cytoplasm)
   Genes: YAR069W-A or YHR214W-F

129. D-serine ammonia-lyase (reversible) (No1) (r_4248_REVNo1)
   ammonium + pyruvate + 1.63399e-05 prot_P53095 → D-Serine  (cytoplasm)
   Genes: DSD1

130. D-O-Phosphoserine phosphohydrolase (reversible) (r_4407_REV), EC 3.1.3.3
   phosphate + D-Serine → H2O + O-phosphonatooxy-D-serine(2-)  (cytoplasm)

131. D-O-Phosphoserine phosphohydrolase (r_4407), EC 3.1.3.3
   H2O + O-phosphonatooxy-D-serine(2-) → phosphate + D-Serine  (cytoplasm)

132. D-serine ammonia-lyase (No1) (r_4248No1)
   D-Serine + 1.63399e-05 prot_P53095 → ammonium + pyruvate  (cytoplasm)
   Genes: DSD1

133. newRxn4
   beta-alanine + pyruvate → L-alanine + 3-oxopropanoate  (cytoplasm)
   Genes: bcere0029_32090

134. 3-Oxopropanoate:NAD+ oxidoreductase (decarboxylating, CoA-acetylating) (r_4573), EC 1.2.1.-, 1.2.1.18, 1.2.1.27
   coenzyme A + NAD + 3-oxopropanoate → acetyl-CoA + carbon dioxide + NADH  (cytoplasm)

135. 3-oxopropanoate carboxy-lyase (r_4575), EC 4.1.1.-, 4.2.1.155
   H+ + 3-oxopropanoate → acetaldehyde + carbon dioxide  (cytoplasm)

136. L-cysteinylglycine dipeptidase (reversible) (No1) (r_4214_REVNo1)
   L-cysteine + L-glycine + 8.34168e-09 prot_P43616 → H2O + L-cysteinylglycine  (cytoplasm)
   Genes: DUG1

137. Thiamine thiazole synthase (Thiazole biosynthetic enzyme) (No1) (r_4252No1)
   L-glycine + NAD + Sulfur donor + 9.57854e-05 prot_P32318 → 3 H2O + nicotinamide + ADP-5-ethyl-4-methylthiazole-2-carboxylate  (cytoplasm)
   Genes: THI4

138. nicotinamide N-methyltransferase (No1) (r_0782No1)
   nicotinamide + S-adenosyl-L-methionine + 3.96825e-05 prot_Q05874 → 1-methylnicotinamide + S-adenosyl-L-homocysteine  (cytoplasm)
   Genes: NNT1

139. Cytochrome c lysine N-methyltransferase 1 (EC 2.1.1.59) (reversible) (No1) (r_4192_REVNo1)
   H+ + S-adenosyl-L-homocysteine + [cytochrome c]-N6-methyl-L-lysine + 1.46856 prot_P38818 → S-adenosyl-L-methionine + [cytochrome c]-L-lysine  (cytoplasm)
   Genes: CTM1

140. cholestenol delta-isomerase, lumped reaction (r_1682)
   oxygen + S-adenosyl-L-methionine + zymosterol → ergosta-5,7,22,24(28)-tetraen-3beta-ol + H+ + 2 H2O + S-adenosyl-L-homocysteine  (cytoplasm)

141. S-Adenosyl-L-methionine:protein-C-terminal-S-farnesyl-L-cysteine O-methyltransferase (reversible) (No1) (r_4233_REVNo1)
   S-adenosyl-L-homocysteine + Protein C-terminal S-farnesyl-L-cysteine methyl ester + 0.000613196 prot_P32584 → S-adenosyl-L-methionine + Protein C-terminal S-farnesyl-L-cysteine  (cytoplasm)
   Genes: STE14

142. 3-isopropylmalate 3-methyltransferase (No1) (r_0059No1)
   (2R,3S)-3-isopropylmalate + S-adenosyl-L-methionine + 3.96825e-05 prot_P32643 → 3-hydroxy-2-isopropyl-4-methoxy-4-oxobutanoate + S-adenosyl-L-homocysteine  (cytoplasm)
   Genes: TMT1

143. S-adenosyl-L-methionine:carnosine N-methyltransferase (reversible) (No1) (r_4312_REVNo1)
   H+ + S-adenosyl-L-homocysteine + anserine + 0.00356125 prot_P53934 → S-adenosyl-L-methionine + carnosine  (cytoplasm)
   Genes: YNL092W

144. diphthine synthase (No1) (r_0359No1)
   2-(3-amino-3-carboxypropyl)-L-histidine + S-adenosyl-L-methionine + 3.96825e-05 prot_P32469 → 2-[3-carboxy-3-(methylammonio)propyl]-L-histidine + H+ + S-adenosyl-L-homocysteine  (cytoplasm)
   Genes: DPH5

145. hnRNP arginine N-methyltransferase (No1) (r_0541No1)
   L-histidine + S-adenosyl-L-methionine + 3.96825e-05 prot_P38074 → H+ + N(pros)-methyl-L-histidine + S-adenosyl-L-homocysteine  (cytoplasm)
   Genes: HMT1

146. trans-aconitate 3-methyltransferase (No1) (r_1046No1)
   S-adenosyl-L-methionine + trans-aconitate + 3.96825e-05 prot_P32643 → (2E)-3-(methoxycarbonyl)pent-2-enedioic acid + S-adenosyl-L-homocysteine  (cytoplasm)
   Genes: TMT1

147. Cytochrome c lysine N-methyltransferase 1 (EC 2.1.1.59) (No1) (r_4192No1)
   S-adenosyl-L-methionine + [cytochrome c]-L-lysine + 1.46856 prot_P38818 → H+ + S-adenosyl-L-homocysteine + [cytochrome c]-N6-methyl-L-lysine  (cytoplasm)
   Genes: CTM1

148. S-Adenosyl-L-methionine:protein-C-terminal-S-farnesyl-L-cysteine O-methyltransferase (No1) (r_4233No1)
   S-adenosyl-L-methionine + Protein C-terminal S-farnesyl-L-cysteine + 0.000222222 prot_P32584 → S-adenosyl-L-homocysteine + Protein C-terminal S-farnesyl-L-cysteine methyl ester  (cytoplasm)
   Genes: STE14

149. S-adenosyl-L-methionine:carnosine N-methyltransferase (No1) (r_4312No1)
   S-adenosyl-L-methionine + carnosine + 0.00356125 prot_P53934 → H+ + S-adenosyl-L-homocysteine + anserine  (cytoplasm)
   Genes: YNL092W

150. Thiamine thiazole synthase (Thiazole biosynthetic enzyme) (reversible) (No1) (r_4252_REVNo1)
   3 H2O + nicotinamide + ADP-5-ethyl-4-methylthiazole-2-carboxylate + 0.0138889 prot_P32318 → L-glycine + NAD + Sulfur donor  (cytoplasm)
   Genes: THI4

151. Cys-Gly metallodipeptidase DUG1 (EC 3.4.13.-) (Deficient in utilization of glutathione protein 1) (GSH degradosomal complex subunit DUG1) (reversible) (No1) (r_4215_REVNo1)
   L-glycine + S-Substituted L-cysteine + 8.34168e-09 prot_P43616 → H2O + R-S-Cysteinylglycine  (cytoplasm)
   Genes: DUG1

152. Cys-Gly metallodipeptidase DUG1 (EC 3.4.13.-) (Deficient in utilization of glutathione protein 1) (GSH degradosomal complex subunit DUG1) (No1) (r_4215No1)
   H2O + R-S-Cysteinylglycine + 8.34168e-09 prot_P43616 → L-glycine + S-Substituted L-cysteine  (cytoplasm)
   Genes: DUG1

153. D-aminoacyl-tRNA deacylase (DTD) (EC 3.1.1.96) (D-tyrosyl-tRNA(Tyr) deacylase) (Gly-tRNA(Ala) deacylase) (EC 3.1.1.-) (reversible) (No1) (r_4218_REVNo1)
   L-glycine + tRNA(Ala) + 9.25926e-07 prot_Q07648 → H2O + Glycyl-tRNA(Ala)  (cytoplasm)
   Genes: DTD1

154. D-aminoacyl-tRNA deacylase (DTD) (EC 3.1.1.96) (D-tyrosyl-tRNA(Tyr) deacylase) (Gly-tRNA(Ala) deacylase) (EC 3.1.1.-) (No1) (r_4218No1)
   H2O + Glycyl-tRNA(Ala) + 9.25926e-07 prot_Q07648 → L-glycine + tRNA(Ala)  (cytoplasm)
   Genes: DTD1

155. 2-keto-4-methylthiobutyrate transamination (No2) (r_0026No2)
   pmet_r_0026 + 2.58398e-07 prot_P47176 → 2-oxoglutarate + L-methionine  (cytoplasm)
   Genes: BAT2

156. 2-keto-4-methylthiobutyrate transamination (No3) (r_0026No3)
   2.31481e-07 prot_P53090 + pmet_r_0026 → 2-oxoglutarate + L-methionine  (cytoplasm)
   Genes: ARO8

157. 2-keto-4-methylthiobutyrate transamination (No4) (r_0026No4)
   pmet_r_0026 + 1.80375e-07 prot_P38840 → 2-oxoglutarate + L-methionine  (cytoplasm)
   Genes: ARO9

158. D-ribulose 5-phosphate,D-glyceraldehyde 3-phosphate pyridoxal 5-phosphate-lyase (reversible) (arm) (arm_r_4212_REV)
   H+ + 3 H2O + L-glutamate + phosphate + pyridoxal 5'-phosphate → pmet_r_4212_REV  (cytoplasm)
   Genes: SNZ3 or SNZ2

159. D-ribulose 5-phosphate,D-glyceraldehyde 3-phosphate pyridoxal 5-phosphate-lyase (reversible) (No1) (r_4212_REVNo1)
   0.00218723 prot_P43545 + pmet_r_4212_REV → D-ribulose 5-phosphate + glyceraldehyde 3-phosphate + L-glutamine  (cytoplasm)
   Genes: SNZ3

160. D-ribulose 5-phosphate,D-glyceraldehyde 3-phosphate pyridoxal 5-phosphate-lyase (arm) (arm_r_4212)
   D-ribulose 5-phosphate + glyceraldehyde 3-phosphate + L-glutamine → pmet_r_4212  (cytoplasm)
   Genes: SNZ3 or SNZ2

161. D-ribulose 5-phosphate,D-glyceraldehyde 3-phosphate pyridoxal 5-phosphate-lyase (No1) (r_4212No1)
   pmet_r_4212 + 0.00218723 prot_P43545 → H+ + 3 H2O + L-glutamate + phosphate + pyridoxal 5'-phosphate  (cytoplasm)
   Genes: SNZ3

162. D-ribulose 5-phosphate,D-glyceraldehyde 3-phosphate pyridoxal 5-phosphate-lyase (No2) (r_4212No2)
   pmet_r_4212 + 0.00218723 prot_P53824 → H+ + 3 H2O + L-glutamate + phosphate + pyridoxal 5'-phosphate  (cytoplasm)
   Genes: SNZ2

163. glutaminase (arm) (arm_r_0475)
   H2O + L-glutamine → pmet_r_0475  (cytoplasm)
   Genes: SNO3 or SNO2

164. glutaminase (No1) (r_0475No1)
   pmet_r_0475 + 4.44516e-08 prot_P43544 → ammonium + L-glutamate  (cytoplasm)
   Genes: SNO3

165. glutaminase (No2) (r_0475No2)
   pmet_r_0475 + 4.44516e-08 prot_P53823 → ammonium + L-glutamate  (cytoplasm)
   Genes: SNO2

166. D-ribulose 5-phosphate,D-glyceraldehyde 3-phosphate pyridoxal 5-phosphate-lyase (reversible) (No2) (r_4212_REVNo2)
   0.00218723 prot_P53824 + pmet_r_4212_REV → D-ribulose 5-phosphate + glyceraldehyde 3-phosphate + L-glutamine  (cytoplasm)
   Genes: SNZ2

167. seed:rxn00681 (r_4571)
   2-hydroxyglutarate → glyoxylate + 3 H+ + propionyl-CoA  (cytoplasm)

168. malate/β-methylmalate synthase (r_4582), EC 2.3.3.-
   glyoxylate + H2O + propionyl-CoA → coenzyme A + H+ + (2R,3S)-3-methylmalate  (cytoplasm)

169. (2R,3S)-3-methylmalate:NAD+ oxidoreductase (r_4581), EC 1.1.1.-, 1.1.1.85
   NAD + (2R,3S)-3-methylmalate → 2-oxobutanoate + carbon dioxide + NADH  (cytoplasm)

170. 3-oxalomalate glyoxylate-lyase (oxaloacetate-forming) (reversible) (r_4410_REV), EC 4.1.3.13
   glyoxylate + oxaloacetate → 3-oxalomalate(3-)  (cytoplasm)

171. 3-oxalomalate glyoxylate-lyase (oxaloacetate-forming) (r_4410), EC 4.1.3.13
   3-oxalomalate(3-) → glyoxylate + oxaloacetate  (cytoplasm)

172. seed:rxn00681 (reversible) (r_4571_REV)
   glyoxylate + 3 H+ + propionyl-CoA → 2-hydroxyglutarate  (cytoplasm)

173. Glycolate:NAD+ oxidoreductase (reversible) (No1) (r_4315_REVNo1)
   glyoxylate + H+ + NADH + 2.13675e-05 prot_P53839 → NAD + glycolate  (cytoplasm)
   Genes: GOR1

174. Glycolate:NAD+ oxidoreductase (No1) (r_4315No1)
   NAD + glycolate + 2.13675e-05 prot_P53839 → glyoxylate + H+ + NADH  (cytoplasm)
   Genes: GOR1

175. oxaloacetate carboxy-lyase (pyruvate-forming) (No1) (r_4185No1)
   H+ + oxaloacetate + 3.7037e-08 prot_P40011 → carbon dioxide + pyruvate  (cytoplasm)
   Genes: YER010C

176. threo-3-hydroxy-L-aspartate ammonia-lyase (reversible) (No1) (r_4206_REVNo1)
   ammonium + oxaloacetate + 1.18708e-05 prot_P36007 → Threo-3-hydroxy-L-aspartate  (cytoplasm)
   Genes: SRY1

177. threo-3-hydroxy-L-aspartate ammonia-lyase (No1) (r_4206No1)
   Threo-3-hydroxy-L-aspartate + 1.18708e-05 prot_P36007 → ammonium + oxaloacetate  (cytoplasm)
   Genes: SRY1

178. D-ribose 5-phosphate,D-glyceraldehyde 3-phosphate pyridoxal 5-phosphate-lyase (glutamine-hydrolyzing) (No2) (r_4211No2)
   4.44516e-08 prot_P53823 + pmet_r_4211 → H+ + 3 H2O + L-glutamate + phosphate + pyridoxal 5'-phosphate  (cytoplasm)
   Genes: SNO2

179. D-ribose 5-phosphate,D-glyceraldehyde 3-phosphate pyridoxal 5-phosphate-lyase (glutamine-hydrolyzing) (reversible) (No2) (r_4211_REVNo2)
   4.44516e-08 prot_P53823 + pmet_r_4211_REV → glyceraldehyde 3-phosphate + L-glutamine + aldehydo-D-ribose 5-phosphate  (cytoplasm)
   Genes: SNO2

180. Pyridoxine:NADP+ 4-oxidoreductase (reversible) (No1) (r_4330_REVNo1)
   H+ + NADPH + pyridoxal + 2.36407e-06 prot_Q06494 → NADP(+) + pyridoxine  (cytoplasm)
   Genes: YPR127W

181. spontaneous kynurenic acid to quinaldic acid (r_2113)
   kynurenic acid → quinaldic acid  (cytoplasm)

182. spontaneous 2-amino-3-carboxymuconate-6-semialdehyde to quinolinate (r_2114)
   2-amino-3-carboxymuconate-6-semialdehyde → H2O + quinolinate  (cytoplasm)

183. lysoPA phosphatase (16:0), cytoplasm (r_3240)
   H2O + 1-acyl-sn-glycerol 3-phosphate (16:0) → phosphate + 1-monoglyceride (16:0)  (cytoplasm)
   Genes: PHM8